AGORA2 Acinetobacter baumannii 53264: Urea cycle
Organism: Acinetobacter baumannii 53264
7 reactions and 8 genes.

reaction | equation | compartment | EC | gene rule | PMID
ACGS: N-acetylglutamate synthase | Acetyl-CoA + L-glutamate => N-acetyl-L-glutamate(2-) + CoA + H+ | cytosol | 2.3.1.1 | 1216295.3.1434_1.peg or 1216295.3.64_1.peg or 1216295.3.682_19_1.peg or 1216295.3.682_19_1.peg | -
ACODAr: Acetylornithine deacetylase, reversible | N(2)-acetyl-L-ornithine + H2O <=> Acetate + Ornithine | cytosol | 3.5.1.14, 3.5.1.16 | 1216295.3.2035_8.peg or 1216295.3.3259_10.peg or 1216295.3.3404_14.peg | -
OCBT: ornithine carbamoyltransferase | Carbamoyl phosphate + Ornithine <=> L-citrulline + H+ + phosphate | cytosol | 2.1.3.3 | 1216295.3.2087_21.peg | -
ORNDC: Ornithine Decarboxylase | H+ + Ornithine => CO2 + Putrescine | cytosol | 4.1.1.17 | - | -
SPMS: Spermidine Synthase | S-Adenosylmethioninamine + Putrescine => 5-Methylthioadenosine + H+ + Spermidine | cytosol | 2.5.1.16 | - | -
AGPR: N-acetyl-g-glutamyl-phosphate reductase | 2-acetamido-5-oxopentanoate + NADP+ + phosphate <=> N-acetyl-L-gamma-glutamyl phosphate(3-) + H+ + NADPH | cytosol | 1.2.1.38 | 1216295.3.861.peg | -
G5SADs: L-Glutamate 5-Semialdehyde Dehydratase (Spontaneous) | L-Glutamate 5-semialdehyde => 1-Pyrroline-5-carboxylate + H2O + H+ | cytosol | - | - | -